AGORA2 Helicobacter pylori F16: Galactose metabolism
Organism: Helicobacter pylori F16
4 reactions and 9 genes.
Reactions are grouped by the subsystem they have in other AGORA2 strains.

- 2-Dehydro-3-deoxy-D-galactonate 6-phosphate <=> Glyceraldehyde 3-phosphate + Pyruvate in the cytoplasm. 2-dehydro-3-deoxy-6-phosphogalactonate aldolase (EC 4.1.2.21), encoded by WP_000856998.1 or HPF16_RS02800 or HPF16_RS07230 or WP_000689006.1.
- D-Glucose 1-phosphate + H+ + UTP <=> Diphosphate + UDPglucose in the cytoplasm. UTP-Glucose-1-Phosphate Uridylyltransferase (EC 2.7.7.9), encoded by galU or HPF16_RS03315.
- UDPglucose <=> UDP-D-galactose(2-) in the cytoplasm. UDPglucose 4-Epimerase (EC 5.1.3.2), encoded by HPF16_RS05280 or WP_001196122.1.
- 1,4-Lactone + H2O <=> 4-Hydroxyacid + H+ in the cytoplasm. 1,4-Lactone hydroxyacylhydrolase, encoded by WP_000173933.1.

Genes: WP_000856998.1, HPF16_RS02800, HPF16_RS07230, WP_000689006.1, galU, HPF16_RS03315, WP_000173933.1, HPF16_RS05280, WP_001196122.1